Photorhabdus_luminescens_subsp._laumondii_TTO1_SEED_model (yw595/SEED): Heme and Siroheme Biosynthesis
Organism: Photorhabdus laumondii subsp. laumondii TTO1
13 reactions and 12 genes.

1. S-Adenosyl-L-methionine:uroporphyrin-III C-methyltransferase (rxn02056), EC 4.99.1.4
   2 H+ + Siroheme <-> Sirohydrochlorin + Fe2+  (cytosol)
   Genes: (peg.2823) or (peg.677)

2. S-Adenosyl-L-methionine:uroporphyrin-III C-methyltransferase (rxn02774), EC 1.3.1.76
   NAD + Precorrin 2 <-> NADH + H+ + Sirohydrochlorin  (cytosol)
   Genes: (peg.2823) or (peg.2826) or (peg.677)

3. Protoporphyrin ferro-lyase (rxn00224), EC 4.99.1.1
   Protoporphyrin + Fe2+ <-> Heme + 2 H+  (cytosol)
   Genes: peg.3663

4. L-glutamate-semialdehyde: NADP+ (rxn06591), EC 1.2.1.70
   NADPH + H+ + L-Glutamyl-tRNA-Glu <-> NADP + L-Glutamate1-semialdehyde + tRNA-Glu  (cytosol)
   Genes: peg.1954

5. (S)-4-Amino-5-oxopentanoate 4,5-aminomutase (rxn01629), EC 5.4.3.8
   5-Aminolevulinate <-> L-Glutamate1-semialdehyde  (cytosol)
   Genes: peg.862

6. 5-Aminolevulinate hydro-lyase(adding 5-aminolevulinate and (rxn00029), EC 4.2.1.24
   2 5-Aminolevulinate -> 2 H2O + H+ + Porphobilinogen  (cytosol)
   Genes: peg.4203

7. Porphobilinogen ammonia-lyase (polymerizing) (rxn00060), EC 4.3.1.8
   H2O + 4 Porphobilinogen -> 4 NH3 + Hydroxymethylbilane  (cytosol)
   Genes: peg.4429

8. Hydroxymethylbilane hydro-lyase(cyclizing) (rxn02264), EC 4.2.1.75
   Hydroxymethylbilane <-> H2O + UroporphyrinogenIII  (cytosol)
   Genes: peg.4430

9. Uroporphyrinogen-III carboxy-lyase (rxn02288), EC 4.1.1.37
   4 H+ + UroporphyrinogenIII <-> 4 CO2 + CoproporphyrinogenIII  (cytosol)
   Genes: peg.466

10. Coproporphyrinogen:oxygen oxidoreductase(decarboxylating) (rxn02303), EC 1.3.3.3
   O2 + 2 H+ + CoproporphyrinogenIII <-> 2 H2O + 2 CO2 + ProtoporphyrinogenIX  (cytosol)
   Genes: peg.1307

11. coproporphyrinogen-III:S-adenosyl-L-methionine (rxn04704), EC 1.3.99.22
   2 S-Adenosyl-L-methionine + CoproporphyrinogenIII <-> 2 CO2 + 2 L-Methionine + ProtoporphyrinogenIX + 2 5'-Deoxyadenosine  (cytosol)
   Genes: peg.217

12. S-Adenosyl-L-methionine:uroporphyrin-III C-methyltransferase (rxn02287), EC 2.1.1.107
   2 S-Adenosyl-L-methionine + UroporphyrinogenIII <-> 2 S-Adenosyl-homocysteine + 2 H+ + Precorrin 2  (cytosol)
   Genes: (peg.2826) or (peg.677)

13. Uroporphyrinogen I carboxy-lyase (rxn03384), EC 4.1.1.37
   4 H+ + UroporphyrinogenI <-> 4 CO2 + CoproporphyrinogenI  (cytosol)
   Genes: peg.466